Biotin metabolism in Eubacterium sp. CAG:115
Subsystem of 1262878.0 (lanl/friendlyNets), a genome-scale metabolic model of Eubacterium sp. CAG:115. It holds 5 reactions and 2 genes.
The model file names no subsystems; reactions are grouped by the subsystem or pathway that their identifiers have in BiGG, VMH, KEGG or MetaCyc, so a group may be only a fragment of its pathway.

reaction | equation | compartment | EC | gene rule | PMID
rxn00792_c0: Biotin:CoA ligase (AMP-forming) | BIOT + ATP → PPi + Biotinyl-5-AMP | cytosol | 6.2.1.11, 6.3.4.10, 6.3.4.11 | CCY72649.1 or CCY72812.1 | -
rxn06864_c0: Biotinyl-5'-AMP:apo-[carboxylase] ligase (AMP-forming) | Biotinyl-5-AMP + Apo-[carboxylase] ⇌ AMP + H+ + Holo-[carboxylase] | cytosol | 6.3.4.10, 6.3.4.11, 6.3.4.15 | CCY72649.1 or CCY72812.1 | -
rxn16573_c0: pimelyl-[acyl-carrier protein] methyl ester hydrolase | O-[S-(6-methoxycarbonylhexanoyl)pantetheine-4'-phosphoryl]-L-serine(1-) residue + H2O → Methanol + 7-Hydroxy-7-oxoheptanoyl-[acyl-carrier protein] | cytosol | 3.1.1.85 | - | -
rxn21864_c0: RXN-11484 | L-Alanine + H+ + 7-Hydroxy-7-oxoheptanoyl-[acyl-carrier protein] → CO2 + 8-Amino-7-oxononanoate + ACP | cytosol | 2.3.1.47 | - | -
rxn02312_c0: S-Adenosyl-L-methionine:8-amino-7-oxononanoate aminotransferase | 8-Amino-7-oxononanoate + S-Adenosyl-L-methionine → 7-8-Diaminononanoate + S-Adenosyl-4-methylthio-2-oxobutanoate | cytosol | 2.6.1.62 | - | -

Genes: CCY72649.1, CCY72812.1